One subsystem of Y7 (cnapy-org/metabolic-pathway-maps), a genome-scale metabolic model of an organism or community that the file does not name: 1067 reactions (part 4 of 5).
The model file names no subsystems; reactions are grouped by the subsystem or pathway that their identifiers have in BiGG, VMH, KEGG or MetaCyc, so a group may be only a fragment of its pathway.

694. L-glutamate transport
   L-glutamate [cytoplasm] → L-glutamate [mitochondrion]

695. L-glutamate transport
   L-glutamate [cytoplasm] ⇌ L-glutamate [nucleus]

696. L-carnitine transport
   (R)-carnitine [extracellular] ⇌ (R)-carnitine [cytoplasm]

697. carnitine transport
   (R)-carnitine [cytoplasm] → (R)-carnitine [peroxisome]

698. carnitine-acetylcarnitine carrier
   (R)-carnitine [cytoplasm] + O-acetylcarnitine [peroxisome] → (R)-carnitine [peroxisome] + O-acetylcarnitine [cytoplasm]

699. carnithine-acetylcarnithine carrier
   (R)-carnitine [mitochondrion] + O-acetylcarnitine [cytoplasm] → (R)-carnitine [cytoplasm] + O-acetylcarnitine [mitochondrion]

700. O-acetylcarnintine transport into mitochondria
   O-acetylcarnitine [cytoplasm] → O-acetylcarnitine [mitochondrion]

701. L-glutamate transport
   H+ [vacuole] + L-glutamate [vacuole] → H+ [cytoplasm] + L-glutamate [cytoplasm]

702. phosphatidylcholine (1-18:0, 2-18:1) transport, ER membrane-mitochondrial membrane
   phosphatidylcholine (1-18:0, 2-18:1) [endoplasmic reticulum membrane] ⇌ phosphatidylcholine (1-18:0, 2-18:1) [mitochondrial membrane]

703. phosphatidylcholine (1-16:1, 2-18:1) transport, ER membrane-mitochondrial membrane
   phosphatidylcholine (1-16:1, 2-18:1) [endoplasmic reticulum membrane] ⇌ phosphatidylcholine (1-16:1, 2-18:1) [mitochondrial membrane]

704. oxidized glutathione uniport
   glutathione disulfide [extracellular] → glutathione disulfide [cytoplasm]

705. oxidized thioredoxin transport
   TRX1 disulphide [cytoplasm] ⇌ TRX1 disulphide [peroxisome]

706. palmitoyl-CoA transport
   palmitoyl-CoA [cytoplasm] ⇌ palmitoyl-CoA [endoplasmic reticulum]

707. PAP uniport
   adenosine 3',5'-bismonophosphate [extracellular] ⇌ adenosine 3',5'-bismonophosphate [cytoplasm]

708. adenosine 3',5'-bisphosphate transport
   adenosine 3',5'-bismonophosphate [cytoplasm] ⇌ adenosine 3',5'-bismonophosphate [mitochondrion]

709. H2O transport, cytoplasm-lipid particle
   H2O [cytoplasm] ⇌ H2O [lipid particle]

710. glycerol transport, lipid particle-cytoplasm
   glycerol [lipid particle] ⇌ glycerol [cytoplasm]

711. glycerol transport via channel
   glycerol [cytoplasm] → glycerol [extracellular]

712. glycerol transport
   glycerol [extracellular] + H+ [extracellular] → glycerol [cytoplasm] + H+ [cytoplasm]

713. phosphatidate (1-16:1, 2-18:1) transport, lipid particle-ER membrane
   phosphatidate (1-16:1, 2-18:1) [lipid particle] ⇌ phosphatidate (1-16:1, 2-18:1) [endoplasmic reticulum membrane]

714. phosphatidate (1-16:1, 2-18:1) transport, ER membrane-mitochondrial membrane
   phosphatidate (1-16:1, 2-18:1) [endoplasmic reticulum membrane] ⇌ phosphatidate (1-16:1, 2-18:1) [mitochondrial membrane]

715. phosphatidate (1-16:1, 2-18:1) transport, cell envelope-ER membrane
   phosphatidate (1-16:1, 2-18:1) [cell envelope] ⇌ phosphatidate (1-16:1, 2-18:1) [endoplasmic reticulum membrane]

716. phosphatidate (1-16:1, 2-18:1) transport, ER membrane-Golgi membrane
   phosphatidate (1-16:1, 2-18:1) [endoplasmic reticulum membrane] ⇌ phosphatidate (1-16:1, 2-18:1) [Golgi membrane]

717. phosphatidate (1-16:1, 2-18:1) transport, ER membrane-vacuolar membrane
   phosphatidate (1-16:1, 2-18:1) [endoplasmic reticulum membrane] ⇌ phosphatidate (1-16:1, 2-18:1) [vacuolar membrane]

718. phosphatidate (1-18:0, 2-18:1) transport, lipid particle-ER membrane
   phosphatidate (1-18:0, 2-18:1) [lipid particle] ⇌ phosphatidate (1-18:0, 2-18:1) [endoplasmic reticulum membrane]

719. phosphatidate (1-18:0, 2-18:1) transport, cell envelope-ER membrane
   phosphatidate (1-18:0, 2-18:1) [cell envelope] ⇌ phosphatidate (1-18:0, 2-18:1) [endoplasmic reticulum membrane]

720. phosphatidate (1-18:0, 2-18:1) transport, ER membrane-Golgi membrane
   phosphatidate (1-18:0, 2-18:1) [endoplasmic reticulum membrane] ⇌ phosphatidate (1-18:0, 2-18:1) [Golgi membrane]

721. phosphatidate (1-18:0, 2-18:1) transport, ER membrane-vacuolar membrane
   phosphatidate (1-18:0, 2-18:1) [endoplasmic reticulum membrane] ⇌ phosphatidate (1-18:0, 2-18:1) [vacuolar membrane]

722. 1-acylglycerophosphoethanolamine (18:1) transport, ER membrane-lipid particle
   1-acylglycerophosphoethanolamine (18:1) [endoplasmic reticulum membrane] ⇌ 1-acylglycerophosphoethanolamine (18:1) [lipid particle]

723. 1-acylglycerophosphoethanolamine (16:1) transport, ER membrane-lipid particle
   1-acylglycerophosphoethanolamine (16:1) [endoplasmic reticulum membrane] ⇌ 1-acylglycerophosphoethanolamine (16:1) [lipid particle]

724. 1-acylglycerophosphoethanolamine (18:0) transport, ER membrane-lipid particle
   1-acylglycerophosphoethanolamine (18:0) [endoplasmic reticulum membrane] ⇌ 1-acylglycerophosphoethanolamine (18:0) [lipid particle]

725. 1-acylglycerophosphocholine (18:1) transport, ER membrane-lipid particle
   1-acylglycerophosphocholine (18:1) [endoplasmic reticulum membrane] ⇌ 1-acylglycerophosphocholine (18:1) [lipid particle]

726. 1-acylglycerophosphoethanolamine (16:0) transport, ER membrane-lipid particle
   1-acylglycerophosphoethanolamine (16:0) [endoplasmic reticulum membrane] ⇌ 1-acylglycerophosphoethanolamine (16:0) [lipid particle]

727. myristoyl-CoA transport, cytoplasm-lipid particle
   myristoyl-CoA [cytoplasm] ⇌ myristoyl-CoA [lipid particle]

728. palmitoyl-CoA transport, cytoplasm-lipid particle
   palmitoyl-CoA [cytoplasm] ⇌ palmitoyl-CoA [lipid particle]

729. lauroyl-CoA transport, cytoplasm-lipid particle
   lauroyl-CoA [cytoplasm] ⇌ lauroyl-CoA [lipid particle]

730. palmitoleoyl-CoA transport, cytoplasm-lipid particle
   palmitoleoyl-CoA [cytoplasm] ⇌ palmitoleoyl-CoA [lipid particle]

731. stearoyl-CoA transport, cytoplasm-lipid particle
   stearoyl-CoA [cytoplasm] ⇌ stearoyl-CoA [lipid particle]

732. phosphate transport
   phosphate [cytoplasm] ⇌ phosphate [vacuole]

733. ergosterol ester transport, ER membrane-cytoplasm
   ergosterol ester [endoplasmic reticulum membrane] ⇌ ergosterol ester [cytoplasm]

734. acetylcarnitine transport
   O-acetylcarnitine [peroxisome] → O-acetylcarnitine [cytoplasm]

735. L-aspartate transport
   H+ [vacuole] + L-aspartate [vacuole] → H+ [cytoplasm] + L-aspartate [cytoplasm]

736. isobutyl acetate transport
   isobutyl acetate [cytoplasm] → isobutyl acetate [extracellular]

737. isoamyl acetate transport
   isoamyl acetate [cytoplasm] → isoamyl acetate [extracellular]

738. isopentenyl diphosphate transport
   isopentenyl diphosphate [cytoplasm] ⇌ isopentenyl diphosphate [mitochondrion]

739. L-arganine transport
   H+ [extracellular] + L-arginine [extracellular] ⇌ H+ [cytoplasm] + L-arginine [cytoplasm]

740. arginine transport
   H+ [cytoplasm] + L-arginine [cytoplasm] → H+ [mitochondrion] + L-arginine [mitochondrion]

741. L-arganine transport
   H+ [vacuole] + L-arginine [cytoplasm] → H+ [cytoplasm] + L-arginine [vacuole]

742. L-asparagine transport
   H+ [extracellular] + L-asparagine [extracellular] ⇌ H+ [cytoplasm] + L-asparagine [cytoplasm]

743. asparagine transport
   L-asparagine [cytoplasm] → L-asparagine [mitochondrion]

744. L-asparagine transport
   H+ [vacuole] + L-asparagine [cytoplasm] → H+ [cytoplasm] + L-asparagine [vacuole]

745. L-aspartate transport
   H+ [vacuole] + L-asparagine [vacuole] → H+ [cytoplasm] + L-asparagine [cytoplasm]

746. phosphatidylethanolamine transport, ER membrane-cytoplasm
   phosphatidylethanolamine [endoplasmic reticulum membrane] ⇌ phosphatidylethanolamine [cytoplasm]

747. water diffusion
   H2O [cytoplasm] ⇌ H2O [peroxisome]

748. water diffusion
   H2O [cytoplasm] ⇌ H2O [vacuole]

749. L-carnitine transport
   (R)-carnitine [mitochondrion] → (R)-carnitine [cytoplasm]

750. octanoate (n-C8:0) transport
   octanoate [extracellular] ⇌ octanoate [cytoplasm]

751. fatty acid transport
   octanoate [cytoplasm] ⇌ octanoate [peroxisome]

752. decanoate (n-C10:0) transport
   decanoate [extracellular] ⇌ decanoate [cytoplasm]

753. fatty acid transport
   decanoate [cytoplasm] ⇌ decanoate [peroxisome]

754. laurate (n-C12:0) transport
   laurate [extracellular] ⇌ laurate [cytoplasm]

755. fatty acid transport
   laurate [cytoplasm] ⇌ laurate [peroxisome]

756. laurate transport, cytoplasm-ER membrane
   laurate [cytoplasm] ⇌ laurate [endoplasmic reticulum membrane]

757. laurate transport, ER membrane-lipid particle
   laurate [endoplasmic reticulum membrane] ⇌ laurate [lipid particle]

758. NAD transport
   dGMP [mitochondrion] + NAD [cytoplasm] → dGMP [cytoplasm] + NAD [mitochondrion]

759. NAD transport
   AMP [mitochondrion] + NAD [cytoplasm] → AMP [cytoplasm] + NAD [mitochondrion]

760. NAD transport
   dAMP [mitochondrion] + NAD [cytoplasm] → dAMP [cytoplasm] + NAD [mitochondrion]

761. ornithine transport
   H+ [cytoplasm] + ornithine [mitochondrion] → H+ [mitochondrion] + ornithine [cytoplasm]

762. nicotinate transport
   nicotinate [extracellular] ⇌ nicotinate [cytoplasm]

763. NADPH transport, cytoplasm-lipid particle
   NADPH [cytoplasm] ⇌ NADPH [lipid particle]

764. glycerol 3-phosphate transport, cytoplasm-lipid particle
   glycerol 3-phosphate [cytoplasm] ⇌ glycerol 3-phosphate [lipid particle]

765. oleoyl-CoA transport, cytoplasm-lipid particle
   oleoyl-CoA [cytoplasm] ⇌ oleoyl-CoA [lipid particle]

766. AMP transport, cytoplasm-lipid particle
   AMP [cytoplasm] ⇌ AMP [lipid particle]

767. ATP transport, cytoplasm-lipid particle
   ATP [cytoplasm] ⇌ ATP [lipid particle]

768. NADP(+) transport, cytoplasm-lipid particle
   NADP(+) [cytoplasm] ⇌ NADP(+) [lipid particle]

769. 1-phosphatidyl-1D-myo-inositol (1-18:1, 2-16:1) transport, cytoplasm-ER membrane
   1-phosphatidyl-1D-myo-inositol (1-18:1, 2-16:1) [cytoplasm] ⇌ 1-phosphatidyl-1D-myo-inositol (1-18:1, 2-16:1) [endoplasmic reticulum membrane]

770. 1-phosphatidyl-1D-myo-inositol (1-18:1, 2-16:1) transport, ER membrane-cell envelope
   1-phosphatidyl-1D-myo-inositol (1-18:1, 2-16:1) [endoplasmic reticulum membrane] ⇌ 1-phosphatidyl-1D-myo-inositol (1-18:1, 2-16:1) [cell envelope]

771. 1-phosphatidyl-1D-myo-inositol (1-18:1, 2-16:1) transport, ER membrane-nucleus
   1-phosphatidyl-1D-myo-inositol (1-18:1, 2-16:1) [endoplasmic reticulum membrane] ⇌ 1-phosphatidyl-1D-myo-inositol (1-18:1, 2-16:1) [nucleus]

772. 1-phosphatidyl-1D-myo-inositol (1-18:1, 2-16:1) transport, ER membrane-Golgi membrane
   1-phosphatidyl-1D-myo-inositol (1-18:1, 2-16:1) [endoplasmic reticulum membrane] ⇌ 1-phosphatidyl-1D-myo-inositol (1-18:1, 2-16:1) [Golgi membrane]

773. IPC synthase (PI (1-18:1, 2-16:1) ceramide-4 (C26))
   ceramide-4 (C26) [Golgi] + 1-phosphatidyl-1D-myo-inositol (1-18:1, 2-16:1) [Golgi membrane] → inositol-P-ceramide D (C26) [Golgi] + diglyceride (1-18:1, 2-16:1) [Golgi membrane]

774. inositolphosphotransferase (PI (1-18:1, 2-16:1) MIPC-B' (C26))
   mannosylinositol phosphorylceramide B' (C26) [Golgi] + 1-phosphatidyl-1D-myo-inositol (1-18:1, 2-16:1) [Golgi membrane] → inositol phosphomannosylinositol phosphoceramide B' (C26) [Golgi] + diglyceride (1-18:1, 2-16:1) [Golgi membrane]

775. IPC synthase (PI (1-18:1, 2-16:1) ceramide-2 (C24))
   ceramide-2 (C24) [Golgi] + 1-phosphatidyl-1D-myo-inositol (1-18:1, 2-16:1) [Golgi membrane] → inositol-P-ceramide B (C24) [Golgi] + diglyceride (1-18:1, 2-16:1) [Golgi membrane]

776. IPC synthase (PI (1-18:1, 2-16:1) ceramide-2 (C26))
   ceramide-2 (C26) [Golgi] + 1-phosphatidyl-1D-myo-inositol (1-18:1, 2-16:1) [Golgi membrane] → inositol-P-ceramide B (C26) [Golgi] + diglyceride (1-18:1, 2-16:1) [Golgi membrane]

777. inositolphosphotransferase (PI (1-18:1, 2-16:1) MIPC-C (C26))
   mannosylinositol phosphorylceramide C (C26) [Golgi] + 1-phosphatidyl-1D-myo-inositol (1-18:1, 2-16:1) [Golgi membrane] → inositol phosphomannosylinositol phosphoceramide C (C26) [Golgi] + diglyceride (1-18:1, 2-16:1) [Golgi membrane]

778. inositolphosphotransferase (PI (1-18:1, 2-16:1) MIPC-D (C24))
   mannosylinositol phosphorylceramide D (C24) [Golgi] + 1-phosphatidyl-1D-myo-inositol (1-18:1, 2-16:1) [Golgi membrane] → inositol phosphomannosylinositol phosphoceramide D (C24) [Golgi] + diglyceride (1-18:1, 2-16:1) [Golgi membrane]

779. inositolphosphotransferase (PI (1-18:1, 2-16:1) MIPC-D (C26))
   mannosylinositol phosphorylceramide D (C26) [Golgi] + 1-phosphatidyl-1D-myo-inositol (1-18:1, 2-16:1) [Golgi membrane] → inositol phosphomannosylinositol phosphoceramide D (C26) [Golgi] + diglyceride (1-18:1, 2-16:1) [Golgi membrane]

780. IPC synthase (PI (1-18:1, 2-16:1) ceramide-1 (C24))
   ceramide-1 (C24) [Golgi] + 1-phosphatidyl-1D-myo-inositol (1-18:1, 2-16:1) [Golgi membrane] → inositol-P-ceramide A (C24) [Golgi] + diglyceride (1-18:1, 2-16:1) [Golgi membrane]

781. IPC synthase (PI (1-18:1, 2-16:1) ceramide-1 (C26))
   ceramide-1 (C26) [Golgi] + 1-phosphatidyl-1D-myo-inositol (1-18:1, 2-16:1) [Golgi membrane] → inositol-P-ceramide A (C26) [Golgi] + diglyceride (1-18:1, 2-16:1) [Golgi membrane]

782. inositolphosphotransferase (PI (1-18:1, 2-16:1) MIPC-A (C26))
   mannosylinositol phosphorylceramide A (C26) [Golgi] + 1-phosphatidyl-1D-myo-inositol (1-18:1, 2-16:1) [Golgi membrane] → inositol phosphomannosylinositol phosphoceramide A (C26) [Golgi] + diglyceride (1-18:1, 2-16:1) [Golgi membrane]

783. inositolphosphotransferase (PI (1-18:1, 2-16:1) MIPC-A (C24))
   mannosylinositol phosphorylceramide A (C24) [Golgi] + 1-phosphatidyl-1D-myo-inositol (1-18:1, 2-16:1) [Golgi membrane] → inositol phosphomannosylinositol phosphoceramide A (C24) [Golgi] + diglyceride (1-18:1, 2-16:1) [Golgi membrane]

784. inositolphosphotransferase (PI (1-18:1, 2-16:1) MIPC-B' (C24))
   mannosylinositol phosphorylceramide B' (C24) [Golgi] + 1-phosphatidyl-1D-myo-inositol (1-18:1, 2-16:1) [Golgi membrane] → inositol phosphomannosylinositol phosphoceramide B' (C24) [Golgi] + diglyceride (1-18:1, 2-16:1) [Golgi membrane]

785. inositolphosphotransferase (PI (1-18:1, 2-16:1) MIPC-C (C24))
   mannosylinositol phosphorylceramide C (C24) [Golgi] + 1-phosphatidyl-1D-myo-inositol (1-18:1, 2-16:1) [Golgi membrane] → inositol phosphomannosylinositol phosphoceramide C (C24) [Golgi] + diglyceride (1-18:1, 2-16:1) [Golgi membrane]

786. IPC synthase (PI (1-18:1, 2-16:1) ceramide-4 (C24))
   ceramide-4 (C24) [Golgi] + 1-phosphatidyl-1D-myo-inositol (1-18:1, 2-16:1) [Golgi membrane] → inositol-P-ceramide D (C24) [Golgi] + diglyceride (1-18:1, 2-16:1) [Golgi membrane]

787. inositolphosphotransferase (PI (1-18:1, 2-16:1) MIPC-B (C24))
   mannosylinositol phosphorylceramide B (C24) [Golgi] + 1-phosphatidyl-1D-myo-inositol (1-18:1, 2-16:1) [Golgi membrane] → inositol phosphomannosylinositol phosphoceramide B (C24) [Golgi] + diglyceride (1-18:1, 2-16:1) [Golgi membrane]

788. inositolphosphotransferase (PI (1-18:1, 2-16:1) MIPC-B (C26))
   mannosylinositol phosphorylceramide B (C26) [Golgi] + 1-phosphatidyl-1D-myo-inositol (1-18:1, 2-16:1) [Golgi membrane] → inositol phosphomannosylinositol phosphoceramide B (C26) [Golgi] + diglyceride (1-18:1, 2-16:1) [Golgi membrane]

789. 1-phosphatidyl-1D-myo-inositol (1-18:1, 2-16:1) transport, ER membrane-vacuolar membrane
   1-phosphatidyl-1D-myo-inositol (1-18:1, 2-16:1) [endoplasmic reticulum membrane] ⇌ 1-phosphatidyl-1D-myo-inositol (1-18:1, 2-16:1) [vacuolar membrane]

790. 1-phosphatidyl-1D-myo-inositol (1-18:0, 2-16:1) transport, cytoplasm-ER membrane
   1-phosphatidyl-1D-myo-inositol (1-18:0, 2-16:1) [cytoplasm] ⇌ 1-phosphatidyl-1D-myo-inositol (1-18:0, 2-16:1) [endoplasmic reticulum membrane]

791. 1-phosphatidyl-1D-myo-inositol (1-18:0, 2-16:1) transport, ER membrane-cell envelope
   1-phosphatidyl-1D-myo-inositol (1-18:0, 2-16:1) [endoplasmic reticulum membrane] ⇌ 1-phosphatidyl-1D-myo-inositol (1-18:0, 2-16:1) [cell envelope]

792. 1-phosphatidyl-1D-myo-inositol (1-18:0, 2-16:1) transport, ER membrane-nucleus
   1-phosphatidyl-1D-myo-inositol (1-18:0, 2-16:1) [endoplasmic reticulum membrane] ⇌ 1-phosphatidyl-1D-myo-inositol (1-18:0, 2-16:1) [nucleus]

793. 1-phosphatidyl-1D-myo-inositol (1-18:0, 2-16:1) transport, ER membrane-Golgi membrane
   1-phosphatidyl-1D-myo-inositol (1-18:0, 2-16:1) [endoplasmic reticulum membrane] ⇌ 1-phosphatidyl-1D-myo-inositol (1-18:0, 2-16:1) [Golgi membrane]

794. IPC synthase (PI (1-18:0, 2-16:1) ceramide-4 (C26))
   ceramide-4 (C26) [Golgi] + 1-phosphatidyl-1D-myo-inositol (1-18:0, 2-16:1) [Golgi membrane] → inositol-P-ceramide D (C26) [Golgi] + diglyceride (1-18:0, 2-16:1) [Golgi membrane]

795. inositolphosphotransferase (PI (1-18:0, 2-16:1) MIPC-B' (C26))
   mannosylinositol phosphorylceramide B' (C26) [Golgi] + 1-phosphatidyl-1D-myo-inositol (1-18:0, 2-16:1) [Golgi membrane] → inositol phosphomannosylinositol phosphoceramide B' (C26) [Golgi] + diglyceride (1-18:0, 2-16:1) [Golgi membrane]

796. IPC synthase (PI (1-18:0, 2-16:1) ceramide-2 (C24))
   ceramide-2 (C24) [Golgi] + 1-phosphatidyl-1D-myo-inositol (1-18:0, 2-16:1) [Golgi membrane] → inositol-P-ceramide B (C24) [Golgi] + diglyceride (1-18:0, 2-16:1) [Golgi membrane]

797. IPC synthase (PI (1-18:0, 2-16:1) ceramide-2 (C26))
   ceramide-2 (C26) [Golgi] + 1-phosphatidyl-1D-myo-inositol (1-18:0, 2-16:1) [Golgi membrane] → inositol-P-ceramide B (C26) [Golgi] + diglyceride (1-18:0, 2-16:1) [Golgi membrane]

798. inositolphosphotransferase (PI (1-18:0, 2-16:1) MIPC-C (C26))
   mannosylinositol phosphorylceramide C (C26) [Golgi] + 1-phosphatidyl-1D-myo-inositol (1-18:0, 2-16:1) [Golgi membrane] → inositol phosphomannosylinositol phosphoceramide C (C26) [Golgi] + diglyceride (1-18:0, 2-16:1) [Golgi membrane]

799. inositolphosphotransferase (PI (1-18:0, 2-16:1) MIPC-D (C24))
   mannosylinositol phosphorylceramide D (C24) [Golgi] + 1-phosphatidyl-1D-myo-inositol (1-18:0, 2-16:1) [Golgi membrane] → inositol phosphomannosylinositol phosphoceramide D (C24) [Golgi] + diglyceride (1-18:0, 2-16:1) [Golgi membrane]

800. inositolphosphotransferase (PI (1-18:0, 2-16:1) MIPC-D (C26))
   mannosylinositol phosphorylceramide D (C26) [Golgi] + 1-phosphatidyl-1D-myo-inositol (1-18:0, 2-16:1) [Golgi membrane] → inositol phosphomannosylinositol phosphoceramide D (C26) [Golgi] + diglyceride (1-18:0, 2-16:1) [Golgi membrane]

801. IPC synthase (PI (1-18:0, 2-16:1) ceramide-1 (C24))
   ceramide-1 (C24) [Golgi] + 1-phosphatidyl-1D-myo-inositol (1-18:0, 2-16:1) [Golgi membrane] → inositol-P-ceramide A (C24) [Golgi] + diglyceride (1-18:0, 2-16:1) [Golgi membrane]

802. IPC synthase (PI (1-18:0, 2-16:1) ceramide-1 (C26))
   ceramide-1 (C26) [Golgi] + 1-phosphatidyl-1D-myo-inositol (1-18:0, 2-16:1) [Golgi membrane] → inositol-P-ceramide A (C26) [Golgi] + diglyceride (1-18:0, 2-16:1) [Golgi membrane]

803. inositolphosphotransferase (PI (1-18:0, 2-16:1) MIPC-A (C26))
   mannosylinositol phosphorylceramide A (C26) [Golgi] + 1-phosphatidyl-1D-myo-inositol (1-18:0, 2-16:1) [Golgi membrane] → inositol phosphomannosylinositol phosphoceramide A (C26) [Golgi] + diglyceride (1-18:0, 2-16:1) [Golgi membrane]

804. inositolphosphotransferase (PI (1-18:0, 2-16:1) MIPC-A (C24))
   mannosylinositol phosphorylceramide A (C24) [Golgi] + 1-phosphatidyl-1D-myo-inositol (1-18:0, 2-16:1) [Golgi membrane] → inositol phosphomannosylinositol phosphoceramide A (C24) [Golgi] + diglyceride (1-18:0, 2-16:1) [Golgi membrane]

805. inositolphosphotransferase (PI (1-18:0, 2-16:1) MIPC-B' (C24))
   mannosylinositol phosphorylceramide B' (C24) [Golgi] + 1-phosphatidyl-1D-myo-inositol (1-18:0, 2-16:1) [Golgi membrane] → inositol phosphomannosylinositol phosphoceramide B' (C24) [Golgi] + diglyceride (1-18:0, 2-16:1) [Golgi membrane]

806. inositolphosphotransferase (PI (1-18:0, 2-16:1) MIPC-C (C24))
   mannosylinositol phosphorylceramide C (C24) [Golgi] + 1-phosphatidyl-1D-myo-inositol (1-18:0, 2-16:1) [Golgi membrane] → inositol phosphomannosylinositol phosphoceramide C (C24) [Golgi] + diglyceride (1-18:0, 2-16:1) [Golgi membrane]

807. inositolphosphotransferase (PI (1-18:0, 2-16:1) MIPC-B (C26))
   mannosylinositol phosphorylceramide B (C26) [Golgi] + 1-phosphatidyl-1D-myo-inositol (1-18:0, 2-16:1) [Golgi membrane] → inositol phosphomannosylinositol phosphoceramide B (C26) [Golgi] + diglyceride (1-18:0, 2-16:1) [Golgi membrane]

808. IPC synthase (PI (1-18:0, 2-16:1) ceramide-4 (C24))
   ceramide-4 (C24) [Golgi] + 1-phosphatidyl-1D-myo-inositol (1-18:0, 2-16:1) [Golgi membrane] → inositol-P-ceramide D (C24) [Golgi] + diglyceride (1-18:0, 2-16:1) [Golgi membrane]

809. inositolphosphotransferase (PI (1-18:0, 2-16:1) MIPC-B (C24))
   mannosylinositol phosphorylceramide B (C24) [Golgi] + 1-phosphatidyl-1D-myo-inositol (1-18:0, 2-16:1) [Golgi membrane] → inositol phosphomannosylinositol phosphoceramide B (C24) [Golgi] + diglyceride (1-18:0, 2-16:1) [Golgi membrane]

810. 1-phosphatidyl-1D-myo-inositol (1-18:0, 2-16:1) transport, ER membrane-vacuolar membrane
   1-phosphatidyl-1D-myo-inositol (1-18:0, 2-16:1) [endoplasmic reticulum membrane] ⇌ 1-phosphatidyl-1D-myo-inositol (1-18:0, 2-16:1) [vacuolar membrane]

811. 1-phosphatidyl-1D-myo-inositol (1-16:1, 2-18:1) transport, cytoplasm-ER membrane
   1-phosphatidyl-1D-myo-inositol (1-16:1, 2-18:1) [cytoplasm] ⇌ 1-phosphatidyl-1D-myo-inositol (1-16:1, 2-18:1) [endoplasmic reticulum membrane]

812. 1-phosphatidyl-1D-myo-inositol (1-16:1, 2-18:1) transport, ER membrane-cell envelope
   1-phosphatidyl-1D-myo-inositol (1-16:1, 2-18:1) [endoplasmic reticulum membrane] ⇌ 1-phosphatidyl-1D-myo-inositol (1-16:1, 2-18:1) [cell envelope]

813. 1-phosphatidyl-1D-myo-inositol (1-16:1, 2-18:1) transport, ER membrane-nucleus
   1-phosphatidyl-1D-myo-inositol (1-16:1, 2-18:1) [endoplasmic reticulum membrane] ⇌ 1-phosphatidyl-1D-myo-inositol (1-16:1, 2-18:1) [nucleus]

814. 1-phosphatidyl-1D-myo-inositol (1-16:1, 2-18:1) transport, ER membrane-Golgi membrane
   1-phosphatidyl-1D-myo-inositol (1-16:1, 2-18:1) [endoplasmic reticulum membrane] ⇌ 1-phosphatidyl-1D-myo-inositol (1-16:1, 2-18:1) [Golgi membrane]

815. IPC synthase (PI (1-16:1, 2-18:1) ceramide-4 (C26))
   ceramide-4 (C26) [Golgi] + 1-phosphatidyl-1D-myo-inositol (1-16:1, 2-18:1) [Golgi membrane] → inositol-P-ceramide D (C26) [Golgi] + diglyceride (1-16:1, 2-18:1) [Golgi membrane]

816. inositolphosphotransferase (PI (1-16:1, 2-18:1) MIPC-A (C24))
   mannosylinositol phosphorylceramide A (C24) [Golgi] + 1-phosphatidyl-1D-myo-inositol (1-16:1, 2-18:1) [Golgi membrane] → inositol phosphomannosylinositol phosphoceramide A (C24) [Golgi] + diglyceride (1-16:1, 2-18:1) [Golgi membrane]

817. IPC synthase (PI (1-16:1, 2-18:1) ceramide-2 (C24))
   ceramide-2 (C24) [Golgi] + 1-phosphatidyl-1D-myo-inositol (1-16:1, 2-18:1) [Golgi membrane] → inositol-P-ceramide B (C24) [Golgi] + diglyceride (1-16:1, 2-18:1) [Golgi membrane]

818. IPC synthase (PI (1-16:1, 2-18:1) ceramide-2 (C26))
   ceramide-2 (C26) [Golgi] + 1-phosphatidyl-1D-myo-inositol (1-16:1, 2-18:1) [Golgi membrane] → inositol-P-ceramide B (C26) [Golgi] + diglyceride (1-16:1, 2-18:1) [Golgi membrane]

819. inositolphosphotransferase (PI (1-16:1, 2-18:1) MIPC-C (C26))
   mannosylinositol phosphorylceramide C (C26) [Golgi] + 1-phosphatidyl-1D-myo-inositol (1-16:1, 2-18:1) [Golgi membrane] → inositol phosphomannosylinositol phosphoceramide C (C26) [Golgi] + diglyceride (1-16:1, 2-18:1) [Golgi membrane]

820. inositolphosphotransferase (PI (1-16:1, 2-18:1) MIPC-C (C24))
   mannosylinositol phosphorylceramide C (C24) [Golgi] + 1-phosphatidyl-1D-myo-inositol (1-16:1, 2-18:1) [Golgi membrane] → inositol phosphomannosylinositol phosphoceramide C (C24) [Golgi] + diglyceride (1-16:1, 2-18:1) [Golgi membrane]

821. inositolphosphotransferase (PI (1-16:1, 2-18:1) MIPC-D (C24))
   mannosylinositol phosphorylceramide D (C24) [Golgi] + 1-phosphatidyl-1D-myo-inositol (1-16:1, 2-18:1) [Golgi membrane] → inositol phosphomannosylinositol phosphoceramide D (C24) [Golgi] + diglyceride (1-16:1, 2-18:1) [Golgi membrane]

822. inositolphosphotransferase (PI (1-16:1, 2-18:1) MIPC-D (C26))
   mannosylinositol phosphorylceramide D (C26) [Golgi] + 1-phosphatidyl-1D-myo-inositol (1-16:1, 2-18:1) [Golgi membrane] → inositol phosphomannosylinositol phosphoceramide D (C26) [Golgi] + diglyceride (1-16:1, 2-18:1) [Golgi membrane]

823. IPC synthase (PI (1-16:1, 2-18:1) ceramide-1 (C24))
   ceramide-1 (C24) [Golgi] + 1-phosphatidyl-1D-myo-inositol (1-16:1, 2-18:1) [Golgi membrane] → inositol-P-ceramide A (C24) [Golgi] + diglyceride (1-16:1, 2-18:1) [Golgi membrane]

824. inositolphosphotransferase (PI (1-16:1, 2-18:1) MIPC-B' (C26))
   mannosylinositol phosphorylceramide B' (C26) [Golgi] + 1-phosphatidyl-1D-myo-inositol (1-16:1, 2-18:1) [Golgi membrane] → inositol phosphomannosylinositol phosphoceramide B' (C26) [Golgi] + diglyceride (1-16:1, 2-18:1) [Golgi membrane]

825. inositolphosphotransferase (PI (1-16:1, 2-18:1) MIPC-A (C26))
   mannosylinositol phosphorylceramide A (C26) [Golgi] + 1-phosphatidyl-1D-myo-inositol (1-16:1, 2-18:1) [Golgi membrane] → inositol phosphomannosylinositol phosphoceramide A (C26) [Golgi] + diglyceride (1-16:1, 2-18:1) [Golgi membrane]

826. inositolphosphotransferase (PI (1-16:1, 2-18:1) MIPC-B' (C24))
   mannosylinositol phosphorylceramide B' (C24) [Golgi] + 1-phosphatidyl-1D-myo-inositol (1-16:1, 2-18:1) [Golgi membrane] → inositol phosphomannosylinositol phosphoceramide B' (C24) [Golgi] + diglyceride (1-16:1, 2-18:1) [Golgi membrane]

827. inositolphosphotransferase (PI (1-16:1, 2-18:1) MIPC-B (C26))
   mannosylinositol phosphorylceramide B (C26) [Golgi] + 1-phosphatidyl-1D-myo-inositol (1-16:1, 2-18:1) [Golgi membrane] → inositol phosphomannosylinositol phosphoceramide B (C26) [Golgi] + diglyceride (1-16:1, 2-18:1) [Golgi membrane]

828. IPC synthase (PI (1-16:1, 2-18:1) ceramide-4 (C24))
   ceramide-4 (C24) [Golgi] + 1-phosphatidyl-1D-myo-inositol (1-16:1, 2-18:1) [Golgi membrane] → inositol-P-ceramide D (C24) [Golgi] + diglyceride (1-16:1, 2-18:1) [Golgi membrane]

829. inositolphosphotransferase (PI (1-16:1, 2-18:1) MIPC-B (C24))
   mannosylinositol phosphorylceramide B (C24) [Golgi] + 1-phosphatidyl-1D-myo-inositol (1-16:1, 2-18:1) [Golgi membrane] → inositol phosphomannosylinositol phosphoceramide B (C24) [Golgi] + diglyceride (1-16:1, 2-18:1) [Golgi membrane]

830. IPC synthase (PI (1-16:1, 2-18:1) ceramide-1 (C26))
   ceramide-1 (C26) [Golgi] + 1-phosphatidyl-1D-myo-inositol (1-16:1, 2-18:1) [Golgi membrane] → inositol-P-ceramide A (C26) [Golgi] + diglyceride (1-16:1, 2-18:1) [Golgi membrane]

831. 1-phosphatidyl-1D-myo-inositol (1-16:1, 2-18:1) transport, ER membrane-vacuolar membrane
   1-phosphatidyl-1D-myo-inositol (1-16:1, 2-18:1) [endoplasmic reticulum membrane] ⇌ 1-phosphatidyl-1D-myo-inositol (1-16:1, 2-18:1) [vacuolar membrane]

832. 1-phosphatidyl-1D-myo-inositol (1-16:0, 2-18:1) transport, cytoplasm-ER membrane
   1-phosphatidyl-1D-myo-inositol (1-16:0, 2-18:1) [cytoplasm] ⇌ 1-phosphatidyl-1D-myo-inositol (1-16:0, 2-18:1) [endoplasmic reticulum membrane]

833. 1-phosphatidyl-1D-myo-inositol (1-16:0, 2-18:1) transport, ER membrane-cell envelope
   1-phosphatidyl-1D-myo-inositol (1-16:0, 2-18:1) [endoplasmic reticulum membrane] ⇌ 1-phosphatidyl-1D-myo-inositol (1-16:0, 2-18:1) [cell envelope]

834. 1-phosphatidyl-1D-myo-inositol (1-16:0, 2-18:1) transport, ER membrane-nucleus
   1-phosphatidyl-1D-myo-inositol (1-16:0, 2-18:1) [endoplasmic reticulum membrane] ⇌ 1-phosphatidyl-1D-myo-inositol (1-16:0, 2-18:1) [nucleus]

835. 1-phosphatidyl-1D-myo-inositol (1-16:0, 2-18:1) transport, ER membrane-Golgi membrane
   1-phosphatidyl-1D-myo-inositol (1-16:0, 2-18:1) [endoplasmic reticulum membrane] ⇌ 1-phosphatidyl-1D-myo-inositol (1-16:0, 2-18:1) [Golgi membrane]

836. IPC synthase (PI (1-16:0, 2-18:1) ceramide-4 (C26))
   ceramide-4 (C26) [Golgi] + 1-phosphatidyl-1D-myo-inositol (1-16:0, 2-18:1) [Golgi membrane] → inositol-P-ceramide D (C26) [Golgi] + diglyceride (1-16:0, 2-18:1) [Golgi membrane]

837. IPC synthase (PI (1-16:0, 2-18:1) ceramide-2 (C24))
   ceramide-2 (C24) [Golgi] + 1-phosphatidyl-1D-myo-inositol (1-16:0, 2-18:1) [Golgi membrane] → inositol-P-ceramide B (C24) [Golgi] + diglyceride (1-16:0, 2-18:1) [Golgi membrane]

838. IPC synthase (PI (1-16:0, 2-18:1) ceramide-2 (C26))
   ceramide-2 (C26) [Golgi] + 1-phosphatidyl-1D-myo-inositol (1-16:0, 2-18:1) [Golgi membrane] → inositol-P-ceramide B (C26) [Golgi] + diglyceride (1-16:0, 2-18:1) [Golgi membrane]

839. inositolphosphotransferase (PI (1-16:0, 2-18:1) MIPC-C (C26))
   mannosylinositol phosphorylceramide C (C26) [Golgi] + 1-phosphatidyl-1D-myo-inositol (1-16:0, 2-18:1) [Golgi membrane] → inositol phosphomannosylinositol phosphoceramide C (C26) [Golgi] + diglyceride (1-16:0, 2-18:1) [Golgi membrane]

840. inositolphosphotransferase (PI (1-16:0, 2-18:1) MIPC-C (C24))
   mannosylinositol phosphorylceramide C (C24) [Golgi] + 1-phosphatidyl-1D-myo-inositol (1-16:0, 2-18:1) [Golgi membrane] → inositol phosphomannosylinositol phosphoceramide C (C24) [Golgi] + diglyceride (1-16:0, 2-18:1) [Golgi membrane]

841. inositolphosphotransferase (PI (1-16:0, 2-18:1) MIPC-D (C24))
   mannosylinositol phosphorylceramide D (C24) [Golgi] + 1-phosphatidyl-1D-myo-inositol (1-16:0, 2-18:1) [Golgi membrane] → inositol phosphomannosylinositol phosphoceramide D (C24) [Golgi] + diglyceride (1-16:0, 2-18:1) [Golgi membrane]

842. inositolphosphotransferase (PI (1-16:0, 2-18:1) MIPC-D (C26))
   mannosylinositol phosphorylceramide D (C26) [Golgi] + 1-phosphatidyl-1D-myo-inositol (1-16:0, 2-18:1) [Golgi membrane] → inositol phosphomannosylinositol phosphoceramide D (C26) [Golgi] + diglyceride (1-16:0, 2-18:1) [Golgi membrane]

843. IPC synthase (PI (1-16:0, 2-18:1) ceramide-1 (C24))
   ceramide-1 (C24) [Golgi] + 1-phosphatidyl-1D-myo-inositol (1-16:0, 2-18:1) [Golgi membrane] → inositol-P-ceramide A (C24) [Golgi] + diglyceride (1-16:0, 2-18:1) [Golgi membrane]

844. inositolphosphotransferase (PI (1-16:0, 2-18:1) MIPC-A (C24))
   mannosylinositol phosphorylceramide A (C24) [Golgi] + 1-phosphatidyl-1D-myo-inositol (1-16:0, 2-18:1) [Golgi membrane] → inositol phosphomannosylinositol phosphoceramide A (C24) [Golgi] + diglyceride (1-16:0, 2-18:1) [Golgi membrane]

845. inositolphosphotransferase (PI (1-16:0, 2-18:1) MIPC-B' (C26))
   mannosylinositol phosphorylceramide B' (C26) [Golgi] + 1-phosphatidyl-1D-myo-inositol (1-16:0, 2-18:1) [Golgi membrane] → inositol phosphomannosylinositol phosphoceramide B' (C26) [Golgi] + diglyceride (1-16:0, 2-18:1) [Golgi membrane]

846. inositolphosphotransferase (PI (1-16:0, 2-18:1) MIPC-A (C26))
   mannosylinositol phosphorylceramide A (C26) [Golgi] + 1-phosphatidyl-1D-myo-inositol (1-16:0, 2-18:1) [Golgi membrane] → inositol phosphomannosylinositol phosphoceramide A (C26) [Golgi] + diglyceride (1-16:0, 2-18:1) [Golgi membrane]

847. inositolphosphotransferase (PI (1-16:0, 2-18:1) MIPC-B' (C24))
   mannosylinositol phosphorylceramide B' (C24) [Golgi] + 1-phosphatidyl-1D-myo-inositol (1-16:0, 2-18:1) [Golgi membrane] → inositol phosphomannosylinositol phosphoceramide B' (C24) [Golgi] + diglyceride (1-16:0, 2-18:1) [Golgi membrane]

848. inositolphosphotransferase (PI (1-16:0, 2-18:1) MIPC-B (C26))
   mannosylinositol phosphorylceramide B (C26) [Golgi] + 1-phosphatidyl-1D-myo-inositol (1-16:0, 2-18:1) [Golgi membrane] → inositol phosphomannosylinositol phosphoceramide B (C26) [Golgi] + diglyceride (1-16:0, 2-18:1) [Golgi membrane]

849. IPC synthase (PI (1-16:0, 2-18:1) ceramide-4 (C24))
   ceramide-4 (C24) [Golgi] + 1-phosphatidyl-1D-myo-inositol (1-16:0, 2-18:1) [Golgi membrane] → inositol-P-ceramide D (C24) [Golgi] + diglyceride (1-16:0, 2-18:1) [Golgi membrane]

850. inositolphosphotransferase (PI (1-16:0, 2-18:1) MIPC-B (C24))
   mannosylinositol phosphorylceramide B (C24) [Golgi] + 1-phosphatidyl-1D-myo-inositol (1-16:0, 2-18:1) [Golgi membrane] → inositol phosphomannosylinositol phosphoceramide B (C24) [Golgi] + diglyceride (1-16:0, 2-18:1) [Golgi membrane]

851. IPC synthase (PI (1-16:0, 2-18:1) ceramide-1 (C26))
   ceramide-1 (C26) [Golgi] + 1-phosphatidyl-1D-myo-inositol (1-16:0, 2-18:1) [Golgi membrane] → inositol-P-ceramide A (C26) [Golgi] + diglyceride (1-16:0, 2-18:1) [Golgi membrane]

852. 1-phosphatidyl-1D-myo-inositol (1-16:0, 2-18:1) transport, ER membrane-vacuolar membrane
   1-phosphatidyl-1D-myo-inositol (1-16:0, 2-18:1) [endoplasmic reticulum membrane] ⇌ 1-phosphatidyl-1D-myo-inositol (1-16:0, 2-18:1) [vacuolar membrane]

853. 1-phosphatidyl-1D-myo-inositol (1-16:1, 2-16:1) transport, cytoplasm-ER membrane
   1-phosphatidyl-1D-myo-inositol (1-16:1, 2-16:1) [cytoplasm] ⇌ 1-phosphatidyl-1D-myo-inositol (1-16:1, 2-16:1) [endoplasmic reticulum membrane]

854. 1-phosphatidyl-1D-myo-inositol (1-16:1, 2-16:1) transport, ER membrane-cell envelope
   1-phosphatidyl-1D-myo-inositol (1-16:1, 2-16:1) [endoplasmic reticulum membrane] ⇌ 1-phosphatidyl-1D-myo-inositol (1-16:1, 2-16:1) [cell envelope]

855. 1-phosphatidyl-1D-myo-inositol (1-16:1, 2-16:1) transport, ER membrane-nucleus
   1-phosphatidyl-1D-myo-inositol (1-16:1, 2-16:1) [endoplasmic reticulum membrane] ⇌ 1-phosphatidyl-1D-myo-inositol (1-16:1, 2-16:1) [nucleus]

856. 1-phosphatidyl-1D-myo-inositol (1-16:1, 2-16:1) transport, ER membrane-Golgi membrane
   1-phosphatidyl-1D-myo-inositol (1-16:1, 2-16:1) [endoplasmic reticulum membrane] ⇌ 1-phosphatidyl-1D-myo-inositol (1-16:1, 2-16:1) [Golgi membrane]

857. IPC synthase (PI (1-16:1, 2-16:1) ceramide-4 (C26))
   ceramide-4 (C26) [Golgi] + 1-phosphatidyl-1D-myo-inositol (1-16:1, 2-16:1) [Golgi membrane] → inositol-P-ceramide D (C26) [Golgi] + diglyceride (1-16:1, 2-16:1) [Golgi membrane]

858. IPC synthase (PI (1-16:1, 2-16:1) ceramide-2 (C24))
   ceramide-2 (C24) [Golgi] + 1-phosphatidyl-1D-myo-inositol (1-16:1, 2-16:1) [Golgi membrane] → inositol-P-ceramide B (C24) [Golgi] + diglyceride (1-16:1, 2-16:1) [Golgi membrane]

859. IPC synthase (PI (1-16:1, 2-16:1) ceramide-2 (C26))
   ceramide-2 (C26) [Golgi] + 1-phosphatidyl-1D-myo-inositol (1-16:1, 2-16:1) [Golgi membrane] → inositol-P-ceramide B (C26) [Golgi] + diglyceride (1-16:1, 2-16:1) [Golgi membrane]

860. inositolphosphotransferase (PI (1-16:1, 2-16:1) MIPC-C (C26))
   mannosylinositol phosphorylceramide C (C26) [Golgi] + 1-phosphatidyl-1D-myo-inositol (1-16:1, 2-16:1) [Golgi membrane] → inositol phosphomannosylinositol phosphoceramide C (C26) [Golgi] + diglyceride (1-16:1, 2-16:1) [Golgi membrane]

861. inositolphosphotransferase (PI (1-16:1, 2-16:1) MIPC-D (C24))
   mannosylinositol phosphorylceramide D (C24) [Golgi] + 1-phosphatidyl-1D-myo-inositol (1-16:1, 2-16:1) [Golgi membrane] → inositol phosphomannosylinositol phosphoceramide D (C24) [Golgi] + diglyceride (1-16:1, 2-16:1) [Golgi membrane]

862. inositolphosphotransferase (PI (1-16:1, 2-16:1) MIPC-D (C26))
   mannosylinositol phosphorylceramide D (C26) [Golgi] + 1-phosphatidyl-1D-myo-inositol (1-16:1, 2-16:1) [Golgi membrane] → inositol phosphomannosylinositol phosphoceramide D (C26) [Golgi] + diglyceride (1-16:1, 2-16:1) [Golgi membrane]

863. IPC synthase (PI (1-16:1, 2-16:1) ceramide-1 (C24))
   ceramide-1 (C24) [Golgi] + 1-phosphatidyl-1D-myo-inositol (1-16:1, 2-16:1) [Golgi membrane] → inositol-P-ceramide A (C24) [Golgi] + diglyceride (1-16:1, 2-16:1) [Golgi membrane]

864. IPC synthase (PI (1-16:1, 2-16:1) ceramide-1 (C26))
   ceramide-1 (C26) [Golgi] + 1-phosphatidyl-1D-myo-inositol (1-16:1, 2-16:1) [Golgi membrane] → inositol-P-ceramide A (C26) [Golgi] + diglyceride (1-16:1, 2-16:1) [Golgi membrane]

865. inositolphosphotransferase (PI (1-16:1, 2-16:1) MIPC-A (C26))
   mannosylinositol phosphorylceramide A (C26) [Golgi] + 1-phosphatidyl-1D-myo-inositol (1-16:1, 2-16:1) [Golgi membrane] → inositol phosphomannosylinositol phosphoceramide A (C26) [Golgi] + diglyceride (1-16:1, 2-16:1) [Golgi membrane]

866. inositolphosphotransferase (PI (1-16:1, 2-16:1) MIPC-A (C24))
   mannosylinositol phosphorylceramide A (C24) [Golgi] + 1-phosphatidyl-1D-myo-inositol (1-16:1, 2-16:1) [Golgi membrane] → inositol phosphomannosylinositol phosphoceramide A (C24) [Golgi] + diglyceride (1-16:1, 2-16:1) [Golgi membrane]

867. inositolphosphotransferase (PI (1-16:1, 2-16:1) MIPC-B' (C26))
   mannosylinositol phosphorylceramide B' (C26) [Golgi] + 1-phosphatidyl-1D-myo-inositol (1-16:1, 2-16:1) [Golgi membrane] → inositol phosphomannosylinositol phosphoceramide B' (C26) [Golgi] + diglyceride (1-16:1, 2-16:1) [Golgi membrane]

868. inositolphosphotransferase (PI (1-16:1, 2-16:1) MIPC-B' (C24))
   mannosylinositol phosphorylceramide B' (C24) [Golgi] + 1-phosphatidyl-1D-myo-inositol (1-16:1, 2-16:1) [Golgi membrane] → inositol phosphomannosylinositol phosphoceramide B' (C24) [Golgi] + diglyceride (1-16:1, 2-16:1) [Golgi membrane]

Subsystem: Transport